One subsystem of Path2Models BMID000000142701, a genome-scale metabolic model of Listeria monocytogenes SLCC2376: 3 reactions and 3 genes.
The model assigns no subsystems; reactions are grouped by the KEGG pathway of their KEGG reaction, so a group may be only a fragment of its pathway. Arrows are two-way because the pipeline did not curate directions.

- H(+) + NADH(2-) + acetyl-CoA(4-) <=> CoA + acetaldehyde + NAD(+) in the intracellular. acetaldehyde:NAD+ oxidoreductase (CoA-acetylating) (EC 1.2.1.10), encoded by LMOSLCC2376_1592.
- H(+) + NADH(2-) + propionyl-CoA(4-) <=> CoA + NAD(+) + propanal in the intracellular. propanal:NAD+ oxidoreductase (CoA-acylating) (EC 1.2.1.10, 1.2.1.27), encoded by LMOSLCC2376_1116.
- 2-Hydroxy-5-methyl-cis,cis-muconate <=> 5-methyl-2-oxo-3-hexene-1,6-dioate in the intracellular. 2-Hydroxy-5-methyl-cis,cis-muconate 2-Oxo-5-methyl-cis-muconate isomerase (EC 5.3.2.-), encoded by LMOSLCC2376_2457.

Genes: LMOSLCC2376_1592, LMOSLCC2376_1116, LMOSLCC2376_2457

Subsystem: Xylene degradation